SRR9275069.asm1 (Gibbons-Lab/2021_microbiome_course_data): Lysine metabolism
Organism: an organism or community that the file does not name
5 reactions and 4 genes.
The model file names no subsystems; reactions are grouped by the subsystem or pathway that their identifiers have in BiGG, VMH, KEGG or MetaCyc, so a group may be only a fragment of its pathway.

1. L-aminoadipate-semialdehyde dehydrogenase (NADH) (AASAD3), EC 1.2.1.31
   L 2 Aminoadipate 6 semialdehyde + H2O + NAD+ → L 2 Aminoadipate + 2 H+ + NADH  (cytosol)
   Rhea 12308, 12309; KEGG R03102; MetaNetX MNXR95158

2. 2 aminoadipate transaminase (AATA), EC 2.6.1.39
   2 Oxoadipate + L-Glutamate ⇌ L 2 Aminoadipate + 2-Oxoglutarate  (cytosol)
   Genes: k141_22_16 or k141_25_78 or k141_31_185
   Rhea 12601, 12602; KEGG R01939; MetaNetX MNXR95160

3. Glutaryl-CoA synthetase (GLCOAS), EC 6.2.1.6
   ATP + CoA + Glutarate → ADP + Glutaryl-CoA mitochondria + Phosphate  (cytosol)
   Genes: k141_25_59
   Rhea 14169, 14170; KEGG R02402; MetaNetX MNXR100212

4. Glutaryl CoAdihydrolipoamide S succinyltransferase (GLCOASYNT), EC 2.3.1.61
   S-Glutaryldihydrolipoamide + CoA ⇌ Dihydrolipoamide + Glutaryl-CoA mitochondria  (cytosol)
   MetaNetX MNXR100213

5. Glutaryl-CoA dehydrogenase (citosol) (GLUTCOADHc), EC 1.3.8.6, 1.3.99.7
   FAD + Glutaryl-CoA mitochondria + H+ → Crotonoyl-CoA + CO2 + FADH2  (cytosol)
   Rhea 13389, 13390; KEGG R02487; MetaNetX MNXR100293